model_aferrooxidans_new (ruirnunes/MicrobialCommunity): Glycine, serine and threonine metabolism
Organism: an organism or community that the file does not name
24 reactions and 25 genes.

1. L-Homoserine + NADP+ <=> L-Aspartate 4-semialdehyde + NADPH + H+, EC 1.1.1.3
   NADP+ + L-Homoserine <-> H+ + L-Aspartate 4-semialdehyde + NADPH  (inside)
   Genes: ACU54727
   KEGG R01775

2. L-Homoserine + NAD+ <=> L-Aspartate 4-semialdehyde + NADH + H+, EC 1.1.1.3
   NAD+ + L-Homoserine <-> H+ + L-Aspartate 4-semialdehyde + NADH  (inside)
   Genes: ACU54727
   KEGG R01773

3. L-Aspartate 4-semialdehyde + Orthophosphate + NADP+ <=> 4-Phospho-L-aspartate + NADPH + H+, EC 1.2.1.11
   NADP+ + L-Aspartate 4-semialdehyde + Orthophosphate <-> H+ + 4-Phospho-L-aspartate + NADPH  (inside)
   Genes: ACU53082
   KEGG R02291

4. ATP + L-Aspartate <=> ADP + 4-Phospho-L-aspartate, EC 2.7.2.4
   L-Aspartate + ATP <-> ADP + 4-Phospho-L-aspartate  (inside)
   Genes: ACU53081
   KEGG R00480

5. 2-Phospho-D-glycerate <=> 3-Phospho-D-glycerate, EC 5.4.2.12, 5.4.2.11
   2-Phospho-D-glycerate <-> 3-Phospho-D-glycerate  (inside)
   Genes: ACU54863
   KEGG R01518

6. ATP + D-Glycerate <=> ADP + 3-Phospho-D-glycerate, EC 2.7.1.31
   D-Glycerate + ATP <-> ADP + 3-Phospho-D-glycerate  (inside)
   Genes: ACU53526
   KEGG R01514

7. Choline + NAD+ <=> Betaine aldehyde + NADH + H+, EC 1.1.1.1
   Choline + NAD+ <-> H+ + Betaine aldehyde + NADH  (inside)
   Genes: ACU53234
   KEGG R08557

8. Betaine aldehyde + NADP+ + H2O <=> Betaine + NADPH + 2 H+, EC 1.2.1.8
   H2O + Betaine aldehyde + NADP+ <-> 2 H+ + Betaine + NADPH  (inside)
   Genes: ACU54134 or ACU54024
   KEGG R02566

9. Betaine aldehyde + NAD+ + H2O <=> Betaine + NADH + 2 H+, EC 1.2.1.8
   H2O + Betaine aldehyde + NAD+ <-> 2 H+ + Betaine + NADH  (inside)
   Genes: ACU54024 or ACU54134
   KEGG R02565

10. Choline + NADP+ <=> Betaine aldehyde + NADPH + H+, EC 1.1.1.1
   Choline + NADP+ <-> H+ + Betaine aldehyde + NADPH  (inside)
   Genes: ACU53234
   KEGG R08558

11. Aminoacetone + CO2 <=> L-2-Amino-3-oxobutanoic acid, EC 1.1.1.381
   Aminoacetone + CO2 <-> L-2-Amino-3-oxobutanoic acid  (inside)
   KEGG R03758

12. ATP + L-Homoserine <=> ADP + O-Phospho-L-homoserine, EC 2.7.1.39
   ATP + L-Homoserine <-> ADP + O-Phospho-L-homoserine  (inside)
   Genes: ACU53604
   KEGG R01771

13. O-Phospho-L-homoserine + H2O <=> L-Threonine + Orthophosphate, EC 4.2.3.1
   H2O + O-Phospho-L-homoserine <-> L-Threonine + Orthophosphate  (inside)
   Genes: ACU54726 or ACU54762
   KEGG R01466

14. L-Threonine <=> Glycine + Acetaldehyde, EC 4.1.2.48, 4.1.2.5
   L-Threonine <-> Glycine + Acetaldehyde  (inside)
   Genes: ACU53631
   KEGG R00751

15. Glycine + Lipoylprotein <=> [Protein]-S8-aminomethyldihydrolipoyllysine + CO2, EC 1.4.4.2
   Glycine + Lipoylprotein <-> [Protein]-S8-aminomethyldihydrolipoyllysine + CO2  (inside)
   Genes: ACU54052 or ACU54051
   KEGG R03425

16. [Protein]-S8-aminomethyldihydrolipoyllysine + Tetrahydrofolate <=> Dihydrolipoylprotein + 5,10-Methylenetetrahydrofolate + Ammonia, EC 2.1.2.10
   [Protein]-S8-aminomethyldihydrolipoyllysine + Tetrahydrofolate <-> Ammonia + Dihydrolipoylprotein + 5,10-Methylenetetrahydrofolate  (inside)
   Genes: ACU54053
   KEGG R04125

17. 5,10-Methylenetetrahydrofolate + Glycine + H2O <=> Tetrahydrofolate + L-Serine, EC 2.1.2.1
   H2O + Glycine + 5,10-Methylenetetrahydrofolate <-> L-Serine + Tetrahydrofolate  (inside)
   Genes: ACU54719
   KEGG R00945

18. L-Serine + Indoleglycerol phosphate <=> L-Tryptophan + D-Glyceraldehyde 3-phosphate + H2O, EC 4.2.1.20
   Indoleglycerol phosphate + L-Serine <-> H2O + L-Tryptophan + D-Glyceraldehyde 3-phosphate  (inside)
   Genes: ACU54027 or ACU54028
   KEGG R02722

19. Dihydrolipoylprotein + NAD+ <=> Lipoylprotein + NADH + H+, EC 1.8.1.4
   Dihydrolipoylprotein + NAD+ <-> H+ + NADH + Lipoylprotein  (inside)
   Genes: ACU53772 or ACU53262 or ACU54911 or ACU53667
   KEGG R03815

20. L-Allothreonine <=> Glycine + Acetaldehyde, EC 4.1.2.49, 4.1.2.48
   L-Allothreonine <-> Glycine + Acetaldehyde  (inside)
   Genes: ACU53631
   KEGG R06171

21. D-Glycerate + NAD+ <=> Hydroxypyruvate + NADH + H+, EC 1.1.1.81, 1.1.1.29, 1.1.1.26
   D-Glycerate + NAD+ <-> H+ + NADH + Hydroxypyruvate  (inside)
   Genes: ACU54453
   KEGG R01388

22. D-Glycerate + NADP+ <=> Hydroxypyruvate + NADPH + H+, EC 1.1.1.79, 1.1.1.81
   D-Glycerate + NADP+ <-> H+ + NADPH + Hydroxypyruvate  (inside)
   Genes: ACU54453 or ACU54453
   KEGG R01392

23. L-2,4-Diaminobutanoate <=> 1,3-Diaminopropane + CO2, EC 4.1.1.86
   L-2,4-Diaminobutanoate <-> 1,3-Diaminopropane + CO2  (inside)
   Genes: ACU53047
   KEGG R07650

24. O-Phospho-L-serine + 2-Oxoglutarate <=> 3-Phosphonooxypyruvate + L-Glutamate, EC 2.6.1.52
   O-Phospho-L-serine + 2-Oxoglutarate <-> L-Glutamate + 3-Phosphonooxypyruvate  (inside)
   Genes: ACU54455
   KEGG R04173

Genes: ACU54727, ACU54863, ACU53234, ACU54134, ACU54024, ACU53631, ACU53526, ACU53604, ACU54053, ACU53772, ACU53262, ACU54911, ACU53667, ACU53082, ACU54027, ACU54028, ACU54453, ACU53047, ACU54052, ACU54051, ACU54719, ACU54726, ACU54762, ACU54455, ACU53081